One subsystem of Path2Models BMID000000142744, a genome-scale metabolic model of Mesotoga prima MesG1.Ag.4.2: 15 reactions and 7 genes.
The model assigns no subsystems; reactions are grouped by the KEGG pathway of their KEGG reaction, so a group may be only a fragment of its pathway. Arrows are two-way because the pipeline did not curate directions.

reaction | equation | compartment | EC | gene rule | PMID
dihydrofolate:NAD+ oxidoreductase | H(+) + NADH(2-) + folate ⇌ dihydrofolate(2-) + NAD(+) | intracellular | 1.5.1.3 | THEBA_RS00240 [Theba_0026] | -
5,6,7,8-tetrahydrofolate:NAD+ oxidoreductase | H(+) + NADH(2-) + dihydrofolate(2-) ⇌ (6S)-5,6,7,8-tetrahydrofolate + NAD(+) | intracellular | 1.5.1.3 | THEBA_RS00240 [Theba_0026] | -
5,6,7,8-tetrahydrofolate:NAD+ oxidoreductase | 2 H(+) + 2 NADH(2-) + folate ⇌ (6S)-5,6,7,8-tetrahydrofolate + 2 NAD(+) | intracellular | 1.5.1.3 | THEBA_RS00240 [Theba_0026] | -
5,6,7,8-tetrahydrofolate:NADP+ oxidoreductase | H(+) + dihydrofolate(2-) + NADPH ⇌ NADP(+) + (6S)-5,6,7,8-tetrahydrofolate | intracellular | 1.5.1.3 | THEBA_RS00240 [Theba_0026] | -
dihydrofolate:NADP+ oxidoreductase | H(+) + NADPH + folate ⇌ dihydrofolate(2-) + NADP(+) | intracellular | 1.5.1.3 | THEBA_RS00240 [Theba_0026] | -
7,8-dihydropteroate:L-glutamate ligase (ADP-forming) | H(+) + dihydrofolate(2-) + ADP + phosphate ⇌ ATP + L-glutamate + 7,8-dihydropteroate | intracellular | 6.3.2.12, 6.3.2.17 | THEBA_RS05010 [Theba_0984] | -
2-amino-4-hydroxy-6-hydroxymethyl-7,8-dihydropteridine-diphosphate:4-aminobenzoate 2-amino-4-hydroxydihydropteridine-6-methenyltransferase | 2-Amino-4-hydroxy-6-hydroxymethyl-7,8-dihydropteridine diphosphate + 4-aminobenzoate ⇌ diphosphate(3-) + 7,8-dihydropteroate | intracellular | 2.5.1.15 | folP [Theba_0816] | -
2-amino-4-hydroxy-6-hydroxymethyl-7,8-dihydropteridine:4-aminobenzoate 2-amino-4-hydroxydihydropteridine-6-methenyltransferase | H2O + 7,8-dihydropteroate ⇌ 4-aminobenzoate + 2-amino-6-(hydroxymethyl)-7,8-dihydropteridin-4-ol | intracellular | 2.5.1.15 | folP [Theba_0816] | -
ATP:2-amino-4-hydroxy-6-hydroxymethyl-7,8-dihydropteridine 6'-pyrophosphotransferase | H(+) + 2-Amino-4-hydroxy-6-hydroxymethyl-7,8-dihydropteridine diphosphate + AMP ⇌ ATP + 2-amino-6-(hydroxymethyl)-7,8-dihydropteridin-4-ol | intracellular | 2.7.6.3 | folK [Theba_0563] | -
Tetrahydrofolyl-[Glu](n):L-glutamate gamma-ligase (ADP-forming) | Tetrahydrofolyl-[Glu](n) + ATP + L-glutamate ⇌ Tetrahydrofolyl-[Glu](n) + ADP + phosphate | intracellular | 6.3.2.17 | THEBA_RS05010 [Theba_0984] | -
Tetrahydrofolate:L-glutamate gamma-ligase (ADP-forming) | ATP + (6S)-5,6,7,8-tetrahydrofolate + L-glutamate ⇌ a tetrahydrofolate-glutamate + ADP + phosphate | intracellular | 6.3.2.17 | THEBA_RS05010 [Theba_0984] | -
5,6,7,8-tetrahydrofolate:NADP+ oxidoreductase | 2 H(+) + 2 NADPH + folate ⇌ 2 NADP(+) + (6S)-5,6,7,8-tetrahydrofolate | intracellular | 1.5.1.3 | THEBA_RS00240 [Theba_0026] | -
2-Amino-4-hydroxy-6-(erythro-1,2,3-trihydroxypropyl) dihydropteridine triphosphate phosphohydrolase (alkaline optimum) | 3 H2O + 7,8-dihydroneopterin 3'-triphosphate(4-) ⇌ 2 H(+) + 3 phosphate + 7,8-dihydroneopterin | intracellular | 3.1.3.1 | THEBA_RS08445 [Theba_1678] or THEBA_RS08770 [Theba_1745] | -
2-amino-4-hydroxy-6-(erythro-1,2,3-trihydroxypropyl) dihydropteridine triphosphate lyase | H(+) + triphosphate(4-) + 6-pyruvoyl-5,6,7,8-tetrahydropterin ⇌ H(+) + 7,8-dihydroneopterin 3'-triphosphate(4-) | intracellular | 4.2.3.12 | queD [Theba_1873] | -
7,8-dihydroneopterin 3'-triphosphate acetaldehyde-lyase (6-carboxy-5,6,7,8-tetrahydropterin and triphosphate-forming) | H(+) + H2O + 7,8-dihydroneopterin 3'-triphosphate(4-) ⇌ 2 H(+) + 6-carboxy-5,6,7,8-tetrahydropterin + triphosphate(4-) + acetaldehyde | intracellular | 4.1.2.50 | queD [Theba_1873] | -

Genes: THEBA_RS00240, THEBA_RS05010, folP, folK, THEBA_RS08445, THEBA_RS08770, queD

Subsystem: Folate biosynthesis